Pathway: Microbial metabolism in diverse environments - Leishmania donovani
KEGG pathway ldo01120
Organism: Leishmania donovani (Eukaryotes > Protists > Euglenozoa > Kinetoplasts)
The steps and any description are KEGG's general ones. This genome's genes are matched to them by orthology.
Class: Pathway map

## Pentose phosphate pathway (Pentose phosphate cycle) (module M00004, complete in this genome)
1) beta-D-Glucose 6-phosphate <=> D-Glucono-1,5-lactone 6-phosphate. beta-D-Glucose 6-phosphate + NADP+ <=> D-Glucono-1,5-lactone 6-phosphate + NADPH + H+ (R02736, EC 1.1.1.363, 1.1.1.49). Catalysed by glucose-6-phosphate 1-dehydrogenase: LDBPK_340080. Alternatively: beta-D-Glucose 6-phosphate + NAD+ <=> D-Glucono-1,5-lactone 6-phosphate + NADH + H+ (R10907, EC 1.1.1.363). Catalysed by glucose-6-phosphate 1-dehydrogenase: LDBPK_340080.
2) D-Glucono-1,5-lactone 6-phosphate <=> 6-Phospho-D-gluconate. D-Glucono-1,5-lactone 6-phosphate + H2O <=> 6-Phospho-D-gluconate (R02035, EC 3.1.1.31). Catalysed by 6-phosphogluconolactonase: LDBPK_262730.
3) 6-Phospho-D-gluconate <=> D-Ribulose 5-phosphate. 6-Phospho-D-gluconate + NADP+ <=> D-Ribulose 5-phosphate + CO2 + NADPH + H+ (R01528, EC 1.1.1.44). Catalysed by 6-phosphogluconate dehydrogenase: LDBPK_353390. Alternatively: 6-Phospho-D-gluconate + NAD+ <=> D-Ribulose 5-phosphate + CO2 + NADH + H+ (R10221, EC 1.1.1.343). Catalysed by 6-phosphogluconate dehydrogenase: LDBPK_353390.
4) D-Ribulose 5-phosphate <=> D-Xylulose 5-phosphate (R01529, EC 5.1.3.1). Catalysed by ribulose-phosphate 3-epimerase: LDBPK_331660, LDBPK_353730.
5) From the product of step 3: D-Ribulose 5-phosphate <=> D-Ribose 5-phosphate. D-Ribose 5-phosphate <=> D-Ribulose 5-phosphate (R01056, EC 5.3.1.6). Catalysed by ribose 5-phosphate isomerase B: LDBPK_282100.
6) D-Ribose 5-phosphate + D-Xylulose 5-phosphate <=> Sedoheptulose 7-phosphate + D-Glyceraldehyde 3-phosphate. Sedoheptulose 7-phosphate + D-Glyceraldehyde 3-phosphate <=> D-Ribose 5-phosphate + D-Xylulose 5-phosphate (R01641, EC 2.2.1.1). Catalysed by transketolase: LDBPK_242150.
7) Sedoheptulose 7-phosphate + D-Glyceraldehyde 3-phosphate <=> D-Erythrose 4-phosphate + D-Fructose 6-phosphate (R08575, EC 2.2.1.2). Catalysed by transaldolase: LDBPK_160760.
8) D-Erythrose 4-phosphate + D-Xylulose 5-phosphate <=> D-Fructose 6-phosphate + D-Glyceraldehyde 3-phosphate. D-Fructose 6-phosphate + D-Glyceraldehyde 3-phosphate <=> D-Erythrose 4-phosphate + D-Xylulose 5-phosphate (R01067, EC 2.2.1.1). Catalysed by transketolase: LDBPK_242150.
9) D-Fructose 6-phosphate <=> alpha-D-Glucose 6-phosphate. alpha-D-Glucose 6-phosphate <=> D-Fructose 6-phosphate (R13199, EC 5.3.1.9). Catalysed by glucose-6-phosphate isomerase: LDBPK_120490.
10) alpha-D-Glucose 6-phosphate <=> beta-D-Glucose 6-phosphate (R02739, EC 5.1.3.15, 5.3.1.9). Catalysed by glucose-6-phosphate 1-epimerase: LDBPK_343160; glucose-6-phosphate isomerase: LDBPK_120490.

## Reductive pentose phosphate cycle (Calvin cycle) (module M00165, partly present)
1) CO2 + D-Ribulose 1,5-bisphosphate <=> 3-Phospho-D-glycerate. Reaction R00024. No gene is listed for this step.
2) 3-Phospho-D-glycerate <=> 3-Phospho-D-glyceroyl phosphate. ATP + 3-Phospho-D-glycerate <=> ADP + 3-Phospho-D-glyceroyl phosphate (R01512, EC 2.7.2.3). Catalysed by phosphoglycerate kinase: LDBPK_200110, LDBPK_303430.
3) 3-Phospho-D-glyceroyl phosphate <=> D-Glyceraldehyde 3-phosphate. D-Glyceraldehyde 3-phosphate + Orthophosphate + NAD+ <=> 3-Phospho-D-glyceroyl phosphate + NADH + H+ (R01061, EC 1.2.1.12). Catalysed by glyceraldehyde 3-phosphate dehydrogenase (phosphorylating): LDBPK_302990, LDBPK_303000, LDBPK_354810, LDBPK_362480.
4) D-Glyceraldehyde 3-phosphate <=> Glycerone phosphate (R01015, EC 5.3.1.1). Catalysed by triosephosphate isomerase (TIM): LDBPK_240870.
5) D-Glyceraldehyde 3-phosphate + Glycerone phosphate <=> D-Fructose 1,6-bisphosphate. D-Fructose 1,6-bisphosphate <=> Glycerone phosphate + D-Glyceraldehyde 3-phosphate (R01068, EC 4.1.2.13). Catalysed by fructose-bisphosphate aldolase, class I: LDBPK_361320.
6) D-Fructose 1,6-bisphosphate <=> D-Fructose 6-phosphate. D-Fructose 1,6-bisphosphate + H2O <=> D-Fructose 6-phosphate + Orthophosphate (R00762, EC 3.1.3.11). Catalysed by fructose-1,6-bisphosphatase I: LDBPK_041170.
7) D-Fructose 6-phosphate + D-Glyceraldehyde 3-phosphate <=> D-Erythrose 4-phosphate + D-Xylulose 5-phosphate. Reaction R01067 (LDBPK_242150), as in step 8 of module M00004.
8) D-Erythrose 4-phosphate + Glycerone phosphate <=> Sedoheptulose 1,7-bisphosphate. Sedoheptulose 1,7-bisphosphate <=> Glycerone phosphate + D-Erythrose 4-phosphate (R01829, EC 4.1.2.13). Catalysed by fructose-bisphosphate aldolase, class I: LDBPK_361320.
9) From the product of step 7: D-Erythrose 4-phosphate + D-Fructose 6-phosphate <=> Sedoheptulose 7-phosphate + D-Glyceraldehyde 3-phosphate. Reaction R08575 (LDBPK_160760), as in step 7 of module M00004.
10) From the product of step 8: Sedoheptulose 1,7-bisphosphate <=> Sedoheptulose 7-phosphate. Reaction R01845. No gene is listed for this step.
11) Sedoheptulose 7-phosphate + D-Glyceraldehyde 3-phosphate <=> D-Ribose 5-phosphate + D-Xylulose 5-phosphate. Reaction R01641 (LDBPK_242150), as in step 6 of module M00004.
12) D-Ribose 5-phosphate <=> D-Ribulose 5-phosphate. Reaction R01056 (LDBPK_282100), as in step 5 of module M00004.
13) From the product of step 11: D-Xylulose 5-phosphate <=> D-Ribulose 5-phosphate. Reaction R01529 (LDBPK_331660, LDBPK_353730), as in step 4 of module M00004.
14) D-Ribulose 5-phosphate <=> D-Ribulose 1,5-bisphosphate. Reaction R01523. No gene is listed for this step.

## C4-dicarboxylic acid cycle, NAD - malic enzyme type (module M00171, partly present)
1) Phosphoenolpyruvate <=> Oxaloacetate. Reaction R00345. No gene is listed for this step.
2) Oxaloacetate <=> L-Aspartate. L-Aspartate + 2-Oxoglutarate <=> Oxaloacetate + L-Glutamate (R00355, EC 2.6.1.1). Catalysed by aspartate aminotransferase, cytoplasmic: LDBPK_350840; aspartate aminotransferase, mitochondrial: LDBPK_240370.
3) L-Aspartate <=> Oxaloacetate. Reaction R00355 (LDBPK_350840, LDBPK_240370), as in step 2 of module M00171.
4) Oxaloacetate <=> (S)-Malate. (S)-Malate + NAD+ <=> Oxaloacetate + NADH + H+ (R00342, EC 1.1.1.37). Catalysed by malate dehydrogenase: LDBPK_283090; malate dehydrogenase: LDBPK_190710, LDBPK_340140, LDBPK_340150, LDBPK_340160, LDBPK_340170.
5) (S)-Malate <=> Pyruvate. Reaction R00214. No gene is listed for this step.
6) Pyruvate <=> L-Alanine. L-Alanine + 2-Oxoglutarate <=> Pyruvate + L-Glutamate (R00258, EC 2.6.1.2). Catalysed by alanine transaminase: LDBPK_120580.
7) L-Alanine <=> Pyruvate. Reaction R00258 (LDBPK_120580), as in step 6 of module M00171.
8) Pyruvate <=> Phosphoenolpyruvate. ATP + Pyruvate + Orthophosphate <=> AMP + Phosphoenolpyruvate + Diphosphate (R00206, EC 2.7.9.1). Catalysed by pyruvate, orthophosphate dikinase: LDBPK_111000.

## Further reactions
- Acetyl-CoA <=> Malonyl-CoA. ATP + Acetyl-CoA + HCO3- <=> ADP + Orthophosphate + Malonyl-CoA (R00742, EC 6.4.1.2). Catalysed by acetyl-CoA carboxylase / biotin carboxylase 1: LDBPK_313080.
- 3-Hydroxypropionyl-CoA <=> Propenoyl-CoA. 3-Hydroxypropionyl-CoA <=> Propenoyl-CoA + H2O (R03045, EC 4.2.1.17). Catalysed by enoyl-CoA hydratase: LDBPK_292420.
- Propanoyl-CoA <=> (S)-Methylmalonyl-CoA. ATP + Propanoyl-CoA + HCO3- <=> ADP + Orthophosphate + (S)-Methylmalonyl-CoA (R01859, EC 6.4.1.3). Catalysed by propionyl-CoA carboxylase alpha subunit: LDBPK_010050; propionyl-CoA carboxylase beta subunit: LDBPK_280250, LDBPK_280260.
- (S)-Methylmalonyl-CoA <=> (R)-Methylmalonyl-CoA. (R)-Methylmalonyl-CoA <=> (S)-Methylmalonyl-CoA (R02765, EC 5.1.99.1). Catalysed by methylmalonyl-CoA/ethylmalonyl-CoA epimerase: LDBPK_260030.
- (R)-Methylmalonyl-CoA <=> Succinyl-CoA (R00833, EC 5.4.99.2). Catalysed by methylmalonyl-CoA mutase: LDBPK_270310.
- Succinate <=> Fumarate. Quinone + Succinate <=> Hydroquinone + Fumarate (R02164, EC 1.3.5.1). Catalysed by succinate dehydrogenase (ubiquinone) flavoprotein subunit: LDBPK_241700.
- Fumarate <=> (S)-Malate. (S)-Malate <=> Fumarate + H2O (R01082, EC 4.2.1.2). Catalysed by fumarate hydratase, class I: LDBPK_240310, LDBPK_292080.
- Crotonoyl-CoA <=> (S)-3-Hydroxybutanoyl-CoA. (S)-3-Hydroxybutanoyl-CoA <=> Crotonoyl-CoA + H2O (R03026, EC 4.2.1.17). Catalysed by enoyl-CoA hydratase: LDBPK_292420.
- (S)-3-Hydroxybutanoyl-CoA <=> Acetoacetyl-CoA. (S)-3-Hydroxybutanoyl-CoA + NAD+ <=> Acetoacetyl-CoA + NADH + H+ (R01975, EC 1.1.1.35). Catalysed by 3-hydroxyacyl-CoA dehydrogenase: LDBPK_361200.
- Acetoacetyl-CoA <=> Acetyl-CoA. 2 Acetyl-CoA <=> CoA + Acetoacetyl-CoA (R00238, EC 2.3.1.16). Catalysed by acetyl-CoA acyltransferase: LDBPK_230860.
- 2-Oxoglutarate <=> Isocitrate. Isocitrate + NADP+ <=> 2-Oxoglutarate + CO2 + NADPH + H+ (R00267, EC 1.1.1.42). Catalysed by isocitrate dehydrogenase: LDBPK_100310, LDBPK_332680.
- Isocitrate <=> cis-Aconitate. Isocitrate <=> cis-Aconitate + H2O (R01900, EC 4.2.1.3). Catalysed by aconitate hydratase: LDBPK_180510.
- cis-Aconitate <=> Citrate. Citrate <=> cis-Aconitate + H2O (R01325, EC 4.2.1.3). Catalysed by aconitate hydratase: LDBPK_180510.
- (2S)-Ethylmalonyl-CoA <=> (2R)-Ethylmalonyl-CoA (R09979, EC 5.1.99.1). Catalysed by methylmalonyl-CoA/ethylmalonyl-CoA epimerase: LDBPK_260030.
- Oxaloacetate + Acetyl-CoA <=> Citrate. Citrate + CoA <=> Acetyl-CoA + H2O + Oxaloacetate (R00351, EC 2.3.3.1). Catalysed by citrate synthase: LDBPK_180700.
- Isocitrate <=> Oxalosuccinate. Isocitrate + NADP+ <=> Oxalosuccinate + NADPH + H+ (R01899, EC 1.1.1.42). Catalysed by isocitrate dehydrogenase: LDBPK_100310, LDBPK_332680.
- Oxalosuccinate <=> 2-Oxoglutarate. Oxalosuccinate <=> 2-Oxoglutarate + CO2 (R00268, EC 1.1.1.42). Catalysed by isocitrate dehydrogenase: LDBPK_100310, LDBPK_332680.
- 2-Oxoglutarate <=> L-Glutamate. L-Glutamate + NADP+ + H2O <=> 2-Oxoglutarate + Ammonia + NADPH + H+ (R00248, EC 1.4.1.4). Catalysed by glutamate dehydrogenase (NADP+): LDBPK_283140.
- 5-Oxopentanoate <=> Glutarate. 5-Oxopentanoate + NAD+ + H2O <=> Glutarate + NADH + H+ (R02401, EC 1.2.1.20). Catalysed by succinate-semialdehyde dehydrogenase / glutarate-semialdehyde dehydrogenase: LDBPK_361840.
- Glycine <=> L-Serine. 5,10-Methylenetetrahydrofolate + Glycine + H2O <=> Tetrahydrofolate + L-Serine (R00945, EC 2.1.2.1). Catalysed by glycine hydroxymethyltransferase: LDBPK_141400, LDBPK_282530.
- 2-Phospho-D-glycerate <=> Phosphoenolpyruvate. 2-Phospho-D-glycerate <=> Phosphoenolpyruvate + H2O (R00658, EC 4.2.1.11). Catalysed by enolase 1/2/3: LDBPK_141240, LDBPK_323910.
- 5-Carboxy-2-pentenoyl-CoA <=> (3S)-3-Hydroxyadipyl-CoA. 5-Carboxy-2-pentenoyl-CoA + H2O <=> (3S)-3-Hydroxyadipyl-CoA (R06942, EC 4.2.1.17). Catalysed by enoyl-CoA hydratase: LDBPK_292420.
- (3S)-3-Hydroxyadipyl-CoA <=> 3-Oxoadipyl-CoA. (3S)-3-Hydroxyadipyl-CoA + NAD+ <=> 3-Oxoadipyl-CoA + NADH + H+ (R06941, EC 1.1.1.35). Catalysed by 3-hydroxyacyl-CoA dehydrogenase: LDBPK_361200.
- 3-Oxoadipyl-CoA <=> Succinyl-CoA. Succinyl-CoA + Acetyl-CoA <=> CoA + 3-Oxoadipyl-CoA (R00829, EC 2.3.1.16). Catalysed by acetyl-CoA acyltransferase: LDBPK_230860.
- Acetate <=> Acetyl-CoA. ATP + Acetate + CoA <=> AMP + Diphosphate + Acetyl-CoA (R00235, EC 6.2.1.1). Catalysed by acetyl-CoA synthetase: LDBPK_230580.
- Formate + Tetrahydrofolate <=> 10-Formyltetrahydrofolate. Tetrahydrofolate + Formate + ATP <=> ADP + Orthophosphate + 10-Formyltetrahydrofolate (R00943, EC 6.3.4.3). Catalysed by methylenetetrahydrofolate dehydrogenase (NADP+) / methenyltetrahydrofolate cyclohydrolase / formyltetrahydrofolate synthetase: LDBPK_302590.
- 10-Formyltetrahydrofolate <=> 5,10-Methenyltetrahydrofolate. 5,10-Methenyltetrahydrofolate + H2O <=> 10-Formyltetrahydrofolate + H+ (R01655, EC 3.5.4.9). Catalysed by methylenetetrahydrofolate dehydrogenase (NADP+) / methenyltetrahydrofolate cyclohydrolase / formyltetrahydrofolate synthetase: LDBPK_302590.
- 5,10-Methenyltetrahydrofolate <=> 5,10-Methylenetetrahydrofolate. 5,10-Methylenetetrahydrofolate + NADP+ <=> 5,10-Methenyltetrahydrofolate + NADPH (R01220, EC 1.5.1.5). Catalysed by methylenetetrahydrofolate dehydrogenase (NADP+) / methenyltetrahydrofolate cyclohydrolase / formyltetrahydrofolate synthetase: LDBPK_302590.
- 5,10-Methylenetetrahydrofolate <=> 5-Methyltetrahydrofolate. 5-Methyltetrahydrofolate + NAD+ <=> 5,10-Methylenetetrahydrofolate + NADH + H+ (R07168, EC 1.5.1.20). Catalysed by methylenetetrahydrofolate reductase [NAD(P)H]: LDBPK_366670.
- (2R)-3-Sulfolactate <=> 3-Sulfopyruvate. (2R)-3-Sulfolactate + NAD+ <=> 3-Sulfopyruvate + NADH + H+ (R07136, EC 1.1.1.37). Catalysed by malate dehydrogenase: LDBPK_283090; malate dehydrogenase: LDBPK_190710, LDBPK_340140, LDBPK_340150, LDBPK_340160, LDBPK_340170.
- Glycerone <=> Glycerone phosphate. ATP + Glycerone <=> ADP + Glycerone phosphate (R01011, EC 2.7.1.29). Catalysed by triose/dihydroxyacetone kinase / FAD-AMP lyase (cyclizing): LDBPK_100430.
- D-Fructose 6-phosphate <=> D-Fructose 1,6-bisphosphate. ATP + D-Fructose 6-phosphate <=> ADP + D-Fructose 1,6-bisphosphate (R00756, EC 2.7.1.11). Catalysed by 6-phosphofructokinase 1: LDBPK_292620.
- Oxaloacetate <=> Phosphoenolpyruvate. ATP + Oxaloacetate <=> ADP + Phosphoenolpyruvate + CO2 (R00341, EC 4.1.1.49). Catalysed by phosphoenolpyruvate carboxykinase (ATP): LDBPK_072500.
- Acetaldehyde <=> Acetate. Acetaldehyde + NAD+ + H2O <=> Acetate + NADH + H+ (R00710, EC 1.2.1.3). Catalysed by aldehyde dehydrogenase (NAD+): LDBPK_251160.
- Succinate <=> Succinyl-CoA. ITP + Succinate + CoA <=> IDP + Orthophosphate + Succinyl-CoA (R00727, EC 6.2.1.4). Catalysed by succinyl-CoA synthetase alpha subunit: LDBPK_252220; succinyl-CoA synthetase beta subunit: LDBPK_363100.
- Pyruvate <=> Phosphoenolpyruvate. ATP + Pyruvate <=> ADP + Phosphoenolpyruvate (R00200, EC 2.7.1.40). Catalysed by pyruvate kinase: LDBPK_055450.
- Pyruvate <=> Acetyl-CoA. Pyruvate + CoA + NAD+ <=> Acetyl-CoA + CO2 + NADH + H+ (R00209, EC 1.2.1.104). Catalysed by pyruvate dehydrogenase E1 component subunit alpha: LDBPK_181360; pyruvate dehydrogenase E1 component subunit beta: LDBPK_251790; dihydrolipoyl dehydrogenase: LDBPK_291950, LDBPK_312710, LDBPK_312720, LDBPK_323510; pyruvate dehydrogenase E2 component (dihydrolipoyllysine-residue acetyltransferase): LDBPK_210610, LDBPK_362790.
- Pyruvate + Succinate semialdehyde <=> 2,4-Dihydroxyhept-2-enedioate. Succinate semialdehyde + Pyruvate <=> 2,4-Dihydroxyhept-2-enedioate (R01647, EC 4.1.2.52). Catalysed by 4-hydroxy-2-oxoheptanedioate aldolase: LDBPK_252090.
- Succinate semialdehyde <=> Succinate. Succinate semialdehyde + NAD+ + H2O <=> Succinate + NADH + H+ (R00713, EC 1.2.1.16). Catalysed by succinate-semialdehyde dehydrogenase / glutarate-semialdehyde dehydrogenase: LDBPK_361840.
- Succinate semialdehyde <=> Succinate. Succinate semialdehyde + NADP+ + H2O <=> Succinate + NADPH + H+ (R00714, EC 1.2.1.16, 1.2.1.79). Catalysed by succinate-semialdehyde dehydrogenase / glutarate-semialdehyde dehydrogenase: LDBPK_361840.
- L-Glutamate <=> 2-Oxoglutarate. L-Glutamate + NAD+ + H2O <=> 2-Oxoglutarate + Ammonia + NADH + H+ (R00243, EC 1.4.1.2). Catalysed by glutamate dehydrogenase: LDBPK_151070.
- 2-Oxoglutarate <=> Succinyl-CoA. 2-Oxoglutarate + CoA + NAD+ <=> Succinyl-CoA + CO2 + NADH + H+ (R08549, EC 1.2.1.105). Catalysed by 2-oxoglutarate dehydrogenase E1 component: LDBPK_270740, LDBPK_363630; dihydrolipoyl dehydrogenase: LDBPK_291950, LDBPK_312710, LDBPK_312720, LDBPK_323510; 2-oxoglutarate dehydrogenase E2 component (dihydrolipoamide succinyltransferase): LDBPK_282600.
- L-Glutamate <=> L-Glutamyl-tRNA(Glu). tRNA(Glu) + L-Glutamate + ATP <=> L-Glutamyl-tRNA(Glu) + Diphosphate + AMP (R05578, EC 6.1.1.17). Catalysed by glutamyl-tRNA synthetase: LDBPK_303290.
- 3-Phospho-D-glycerate <=> 3-Phosphonooxypyruvate. 3-Phospho-D-glycerate + NAD+ <=> 3-Phosphonooxypyruvate + NADH + H+ (R01513, EC 1.1.1.95). Catalysed by D-3-phosphoglycerate dehydrogenase / 2-oxoglutarate reductase: LDBPK_030030.
- D-Ribose 5-phosphate <=> 5-Phospho-alpha-D-ribose 1-diphosphate. ATP + D-Ribose 5-phosphate <=> AMP + 5-Phospho-alpha-D-ribose 1-diphosphate (R01049, EC 2.7.6.1). Catalysed by ribose-phosphate pyrophosphokinase: LDBPK_080520, LDBPK_081040, LDBPK_332040, LDBPK_365630.
- L-Serine <=> O-Acetyl-L-serine. L-Serine + Acetyl-CoA <=> O-Acetyl-L-serine + CoA (R00586, EC 2.3.1.30). Catalysed by serine O-acetyltransferase: LDBPK_342710.
- Hydrogen sulfide + O-Acetyl-L-serine <=> Acetate + L-Cysteine. O-Acetyl-L-serine + Hydrogen sulfide <=> L-Cysteine + Acetate (R00897, EC 2.5.1.47). Catalysed by cysteine synthase: LDBPK_363750.
- L-Serine <=> 5,10-Methylenetetrahydromethanopterin. L-Serine + 5,6,7,8-Tetrahydromethanopterin <=> 5,10-Methylenetetrahydromethanopterin + Glycine + H2O (R09099, EC 2.1.2.1). Catalysed by glycine hydroxymethyltransferase: LDBPK_141400, LDBPK_282530.
- 2-Phospho-D-glycerate <=> 3-Phospho-D-glycerate (R01518, EC 5.4.2.12). Catalysed by 2,3-bisphosphoglycerate-independent phosphoglycerate mutase: LDBPK_366960.
- alpha-D-Glucose 6-phosphate <=> beta-D-Fructose 6-phosphate (R02740, EC 5.3.1.9). Catalysed by glucose-6-phosphate isomerase: LDBPK_120490.
- 5-Methyltetrahydrofolate <=> 5,10-Methylenetetrahydrofolate. 5-Methyltetrahydrofolate + NADP+ <=> 5,10-Methylenetetrahydrofolate + NADPH + H+ (R01224, EC 1.5.1.20). Catalysed by methylenetetrahydrofolate reductase [NAD(P)H]: LDBPK_366670.
- 3-Oxopimeloyl-CoA <=> Glutaryl-CoA. 3-Oxopimeloyl-CoA + CoA <=> Glutaryl-CoA + Acetyl-CoA (R05586, EC 2.3.1.16). Catalysed by acetyl-CoA acyltransferase: LDBPK_230860.
- Ammonia <=> L-Glutamine. ATP + L-Glutamate + Ammonia <=> ADP + Orthophosphate + L-Glutamine (R00253, EC 6.3.1.2). Catalysed by glutamine synthetase: LDBPK_060370.
- Thiosulfate <=> Sulfite. Thiosulfate + Cyanide ion <=> Sulfite + Thiocyanate (R01931, EC 2.8.1.1). Catalysed by thiosulfate/3-mercaptopyruvate sulfurtransferase: LDBPK_050970.
- D-Glucose 1-phosphate <=> UDP-glucose. UTP + D-Glucose 1-phosphate <=> Diphosphate + UDP-glucose (R00289, EC 2.7.7.64, 2.7.7.9). Catalysed by UTP--glucose-1-phosphate uridylyltransferase: LDBPK_180990; UDP-sugar pyrophosphorylase: LDBPK_171260.
- Ethanol <=> Acetaldehyde. Ethanol + NADP+ <=> Acetaldehyde + NADPH + H+ (R00746, EC 1.1.1.2). Catalysed by alcohol dehydrogenase (NADP+): LDBPK_230410, LDBPK_272360.
- D-Fructose 1-phosphate <=> Glycerone phosphate. D-Fructose 1-phosphate <=> Glycerone phosphate + D-Glyceraldehyde (R02568, EC 4.1.2.13). Catalysed by fructose-bisphosphate aldolase, class I: LDBPK_361320.
- alpha-D-Glucose <=> beta-D-Glucose (R01602, EC 5.1.3.3). Catalysed by aldose 1-epimerase: LDBPK_230470, LDBPK_350990.
- beta-D-Glucose <=> beta-D-Glucose 6-phosphate. ATP + beta-D-Glucose <=> ADP + beta-D-Glucose 6-phosphate (R01600, EC 2.7.1.1, 2.7.1.2). Catalysed by hexokinase: LDBPK_210300; glucokinase: LDBPK_362450.
- alpha-D-Glucose <=> alpha-D-Glucose 6-phosphate. ATP + alpha-D-Glucose <=> ADP + alpha-D-Glucose 6-phosphate (R01786, EC 2.7.1.1, 2.7.1.2). Catalysed by hexokinase: LDBPK_210300; glucokinase: LDBPK_362450.
- D-Glucose 1-phosphate <=> alpha-D-Glucose 6-phosphate (R00959, EC 5.4.2.2). Catalysed by phosphoglucomutase: LDBPK_210700, LDBPK_343580.
- D-Glucuronate 1-phosphate <=> UDP-glucuronate. UTP + D-Glucuronate 1-phosphate <=> Diphosphate + UDP-glucuronate (R01381, EC 2.7.7.64). Catalysed by UDP-sugar pyrophosphorylase: LDBPK_171260.
- L-Homoserine <=> O-Phospho-L-homoserine. ATP + L-Homoserine <=> ADP + O-Phospho-L-homoserine (R01771, EC 2.7.1.39). Catalysed by homoserine kinase: LDBPK_303120.
- O-Phospho-L-homoserine <=> L-Threonine. O-Phospho-L-homoserine + H2O <=> L-Threonine + Orthophosphate (R01466, EC 4.2.3.1). Catalysed by threonine synthase: LDBPK_140350.
- L-Threonine <=> Glycine. L-Threonine <=> Glycine + Acetaldehyde (R00751, EC 4.1.2.48). Catalysed by threonine aldolase: LDBPK_010500.
- L-Homoserine <=> L-Aspartate 4-semialdehyde. L-Homoserine + NAD+ <=> L-Aspartate 4-semialdehyde + NADH + H+ (R01773, EC 1.1.1.3). Catalysed by homoserine dehydrogenase: LDBPK_070420.
- L-Homoserine <=> L-Aspartate 4-semialdehyde. L-Homoserine + NADP+ <=> L-Aspartate 4-semialdehyde + NADPH + H+ (R01775, EC 1.1.1.3). Catalysed by homoserine dehydrogenase: LDBPK_070420.
- 6-Hydroxyhexanoic acid <=> Adipate semialdehyde. 6-Hydroxyhexanoic acid + NADP+ <=> Adipate semialdehyde + NADPH + H+ (R05231, EC 1.1.1.2). Catalysed by alcohol dehydrogenase (NADP+): LDBPK_230410, LDBPK_272360.
- D-Allose 6-phosphate <=> D-Allulose 6-phosphate (R09030, EC 5.3.1.6). Catalysed by ribose 5-phosphate isomerase B: LDBPK_282100.
- 7-Methyl-3-oxo-6-octenoyl-CoA <=> 5-Methylhex-4-enoyl-CoA + Acetyl-CoA. 7-Methyl-3-oxo-6-octenoyl-CoA + CoA <=> 5-Methylhex-4-enoyl-CoA + Acetyl-CoA (R08091, EC 2.3.1.16). Catalysed by acetyl-CoA acyltransferase: LDBPK_230860.
- 3-Hydroxy-5-methylhex-4-enoyl-CoA <=> 5-Methyl-3-oxo-4-hexenoyl-CoA. 3-Hydroxy-5-methylhex-4-enoyl-CoA + NAD+ <=> 5-Methyl-3-oxo-4-hexenoyl-CoA + NADH + H+ (R08094, EC 1.1.1.35). Catalysed by 3-hydroxyacyl-CoA dehydrogenase: LDBPK_361200.
- 5-Methyl-3-oxo-4-hexenoyl-CoA <=> 3-Methylcrotonyl-CoA. 5-Methyl-3-oxo-4-hexenoyl-CoA + CoA <=> 3-Methylcrotonyl-CoA + Acetyl-CoA (R08095, EC 2.3.1.16). Catalysed by acetyl-CoA acyltransferase: LDBPK_230860.
- Chloroacetaldehyde <=> Chloroacetic acid. Chloroacetaldehyde + NAD+ + H2O <=> Chloroacetic acid + NADH + H+ (R05286, EC 1.2.1.3). Catalysed by aldehyde dehydrogenase (NAD+): LDBPK_251160.
- trans-3-Chloroallyl aldehyde <=> trans-3-Chloroacrylic acid. trans-3-Chloroallyl aldehyde + H2O <=> trans-3-Chloroacrylic acid + 2 H+ (R05237, EC 1.2.1.3). Catalysed by aldehyde dehydrogenase (NAD+): LDBPK_251160.
- cis-3-Chloroallyl aldehyde <=> cis-3-Chloroacrylic acid. cis-3-Chloroallyl aldehyde + H2O <=> cis-3-Chloroacrylic acid + 2 H+ (R05238, EC 1.2.1.3). Catalysed by aldehyde dehydrogenase (NAD+): LDBPK_251160.
- Benzoylacetyl-CoA <=> Benzoyl-CoA. Benzoylacetyl-CoA + CoA <=> Benzoyl-CoA + Acetyl-CoA (R05506, EC 2.3.1.16). Catalysed by acetyl-CoA acyltransferase: LDBPK_230860.
- 3,24-Dioxocholest-4-en-26-oyl-CoA <=> 3-Oxochol-4-en-24-oyl-CoA. 3,24-Dioxocholest-4-en-26-oyl-CoA + CoA <=> 3-Oxochol-4-en-24-oyl-CoA + Propanoyl-CoA (R13467, EC 2.3.1.16). Catalysed by acetyl-CoA acyltransferase: LDBPK_230860.
- 3,22-Dioxochol-4-en-24-oyl-CoA <=> 3-Oxopregnene-20-carboxyl-CoA. 3,22-Dioxochol-4-en-24-oyl-CoA + CoA <=> 3-Oxopregnene-20-carboxyl-CoA + Acetyl-CoA (R13471, EC 2.3.1.16). Catalysed by acetyl-CoA acyltransferase: LDBPK_230860.
- 3-[(3aS,4S,5R,7aS)-5-Hydroxy-7a-methyl-1-oxooctahydro-1H-inden-4-yl]-3-oxopropanoyl-CoA <=> (3aS,4S,5R,7aS)-5-Hydroxy-7a-methyl-1-oxooctahydro-1H-indene-4-carboxyl-CoA + Acetyl-CoA. 3-[(3aS,4S,5R,7aS)-5-Hydroxy-7a-methyl-1-oxooctahydro-1H-inden-4-yl]-3-oxopropanoyl-CoA + CoA <=> (3aS,4S,5R,7aS)-5-Hydroxy-7a-methyl-1-oxooctahydro-1H-indene-4-carboxyl-CoA + Acetyl-CoA (R13479, EC 2.3.1.16). Catalysed by acetyl-CoA acyltransferase: LDBPK_230860.
- 9-Carboxy-6-methyl-3,7-dioxononanoyl-CoA <=> 7-Carboxy-4-methyl-5-oxoheptanoyl-CoA. 9-Carboxy-6-methyl-3,7-dioxononanoyl-CoA + CoA <=> 7-Carboxy-4-methyl-5-oxoheptanoyl-CoA + Acetyl-CoA (R13483, EC 2.3.1.16). Catalysed by acetyl-CoA acyltransferase: LDBPK_230860.

## Modules complete in this genome
- Pentose phosphate pathway (Pentose phosphate cycle) (M00004)
- Pentose phosphate pathway, oxidative phase, glucose-6P => ribulose-5P (M00006)
- Pentose phosphate pathway, non-oxidative phase, fructose-6P => ribose-5P (M00007)
